A KEGG organism pathway
Organism: Ligilactobacillus salivarius UCC118 (Prokaryotes > Bacteria > Bacilli > Ligilactobacillus)
Derived from the reference map by orthology, which does not show that the pathway is active here.

Reaction sequence 1
(1) D-Glucose 1-phosphate => dTDP-glucose. dTTP + D-Glucose 1-phosphate <=> Diphosphate + dTDP-glucose (R02328, EC 2.7.7.24). Catalysed by glucose-1-phosphate thymidylyltransferase: rfbA (LSL_1572).
(2) dTDP-glucose => dTDP-4-oxo-6-deoxy-D-glucose. dTDP-glucose <=> dTDP-4-oxo-6-deoxy-D-glucose + H2O (R06513, EC 4.2.1.46). Catalysed by dTDP-glucose 4,6-dehydratase: rfbB (LSL_1570).
(3) dTDP-4-oxo-6-deoxy-D-glucose <=> dTDP-4-dehydro-beta-L-rhamnose (R06514, EC 5.1.3.13). Catalysed by dTDP-4-dehydrorhamnose 3,5-epimerase: rfbC (LSL_1571).
(4) dTDP-4-dehydro-beta-L-rhamnose => dTDP-L-rhamnose. dTDP-L-rhamnose + NADP+ <=> dTDP-4-dehydro-beta-L-rhamnose + NADPH + H+ (R02777, EC 1.1.1.133). Catalysed by dTDP-4-dehydrorhamnose reductase: rfbD (LSL_1569).

Name of this pathway: Polyketide sugar unit biosynthesis - Ligilactobacillus salivarius UCC118
KEGG pathway lsl00523
Class: Metabolism > Metabolism of terpenoids and polyketides

Modules complete in this genome
* dTDP-L-Rha biosynthesis, Glc-1P => dTDP-L-Rha (M00793)
